Estrogen metabolism in Homo sapiens
Subsystem of genericHuman2 (SysBioChalmers/LiverCellMetabolismSimulation), a genome-scale metabolic model of Homo sapiens. It holds 66 reactions and 74 genes.

- 2 H+ + O2 + testosterone => 19-hydroxytestosterone + H2O in the cytosol. Unspecific Monooxygenase (EC 1.14.14.1), encoded by CYP3A4 [CYP3A] or CYP3A43 or CYP2D6 or CYP3A5 or CYP2C18 or CYP2E1 or CYP2J2 or CYP19A1 or CYP1B1 or CYP2C9 or CYP2C8 or CYP1A1 or CYP1A2 or CYP4B1 or CYP2U1 or CYP3A4 or CYP3A7 or CYP2C19 or CYP2S1 or CYP4F11 or CYP4Z1 or CYP4F12 or CYP4X1 or CYP4F8 or CYP2B6 or CYP2F1 or CYP2A13 or CYP2A7 or CYP2A6.
- 19-hydroxytestosterone + 2 H+ + O2 => 19-oxo-testosterone + 2 H2O in the cytosol. HMR_2030 (EC 1.14.14.1), encoded by CYP3A4 [CYP3A] or CYP3A43 or CYP2D6 or CYP3A5 or CYP2C18 or CYP2E1 or CYP2J2 or CYP19A1 or CYP1B1 or CYP2C9 or CYP2C8 or CYP1A1 or CYP1A2 or CYP4B1 or CYP2U1 or CYP3A4 or CYP3A7 or CYP2C19 or CYP2S1 or CYP4F11 or CYP4Z1 or CYP4F12 or CYP4X1 or CYP4F8 or CYP2B6 or CYP2F1 or CYP2A13 or CYP2A7 or CYP2A6.
- 19-oxo-testosterone + 2 H+ + O2 => estradiol-17beta + formate + H2O in the cytosol. HMR_2031 (EC 1.14.14.1), encoded by CYP3A4 [CYP3A] or CYP3A43 or CYP2D6 or CYP3A5 or CYP2C18 or CYP2E1 or CYP2J2 or CYP19A1 or CYP1B1 or CYP2C9 or CYP2C8 or CYP1A1 or CYP1A2 or CYP4B1 or CYP2U1 or CYP3A4 or CYP3A7 or CYP2C19 or CYP2S1 or CYP4F11 or CYP4Z1 or CYP4F12 or CYP4X1 or CYP4F8 or CYP2B6 or CYP2F1 or CYP2A13 or CYP2A7 or CYP2A6.
- estradiol-17beta + H+ + NADPH + O2 => 2-hydroxyestradiol-17beta + H2O + NADP+ in the cytosol. HMR_2042 (EC 1.14.14.1), encoded by CYP3A4 [CYP3A] or CYP3A43 or CYP2D6 or CYP3A5 or CYP2C18 or CYP2E1 or CYP2J2 or CYP19A1 or CYP1B1 or CYP2C9 or CYP2C8 or CYP1A1 or CYP1A2 or CYP4B1 or CYP2U1 or CYP3A4 or CYP3A7 or CYP2C19 or CYP2S1 or CYP4F11 or CYP4Z1 or CYP4F12 or CYP4X1 or CYP4F8 or CYP2B6 or CYP2F1 or CYP2A13 or CYP2A7 or CYP2A6.
- 2-hydroxy-3-methoxy-17beta-estradiol + SAH <=> 2-hydroxyestradiol-17beta + SAM in the cytosol. HMR_2044 (EC 2.1.1.6), encoded by COMT or LRRC51.
- 2-hydroxyestradiol-17beta + SAM <=> 2-methoxyestradiol-17beta + SAH in the cytosol. HMR_2045 (EC 2.1.1.6), encoded by COMT or LRRC51.
- 17beta-estradiol-2,3-semiquinone + 2 H+ + H2O <=> 2-hydroxyestradiol-17beta + H2O2 in the cytosol. HMR_2099 (EC 1.11.1.7, 1.11.1.8, 1.11.2.2), encoded by MPO or TPO or PRDX6 or LPO or EPX.
- estradiol-17beta + H+ + NADPH + O2 => 4-hydroxy-17beta-estradiol + H2O + NADP+ in the cytosol. HMR_2046 (EC 1.14.13.67), encoded by CYP3A4. Closed in the default model.
- 4-hydroxy-17beta-estradiol + SAM <=> 4-methoxy-17beta-estradiol + SAH in the cytosol. HMR_2048 (EC 2.1.1.6), encoded by COMT or LRRC51.
- 17beta-estradiol-3,4-semiquinone + 2 H2O <=> 4-hydroxy-17beta-estradiol + H2O2 in the cytosol. Peroxidase (EC 1.11.1.7, 1.11.1.8, 1.11.2.2), encoded by MPO or TPO or PRDX6 or LPO or EPX.
- 4-androstene-3,17-dione + 2 H+ + O2 => 19-hydroxyandrostenedione + H2O in the cytosol. HMR_2032 (EC 1.14.14.1), encoded by CYP3A4 [CYP3A] or CYP3A43 or CYP2D6 or CYP3A5 or CYP2C18 or CYP2E1 or CYP2J2 or CYP19A1 or CYP1B1 or CYP2C9 or CYP2C8 or CYP1A1 or CYP1A2 or CYP4B1 or CYP2U1 or CYP3A4 or CYP3A7 or CYP2C19 or CYP2S1 or CYP4F11 or CYP4Z1 or CYP4F12 or CYP4X1 or CYP4F8 or CYP2B6 or CYP2F1 or CYP2A13 or CYP2A7 or CYP2A6.
- 19-hydroxyandrostenedione + 2 H+ + O2 => 19-oxoandrostenedione + 2 H2O in the cytosol. HMR_2033 (EC 1.14.14.1), encoded by CYP3A4 [CYP3A] or CYP3A43 or CYP2D6 or CYP3A5 or CYP2C18 or CYP2E1 or CYP2J2 or CYP19A1 or CYP1B1 or CYP2C9 or CYP2C8 or CYP1A1 or CYP1A2 or CYP4B1 or CYP2U1 or CYP3A4 or CYP3A7 or CYP2C19 or CYP2S1 or CYP4F11 or CYP4Z1 or CYP4F12 or CYP4X1 or CYP4F8 or CYP2B6 or CYP2F1 or CYP2A13 or CYP2A7 or CYP2A6.
- 19-oxoandrostenedione + 2 H+ + O2 => estrone + formate + H2O in the cytosol. HMR_2034 (EC 1.14.14.1), encoded by CYP3A4 [CYP3A] or CYP3A43 or CYP2D6 or CYP3A5 or CYP2C18 or CYP2E1 or CYP2J2 or CYP19A1 or CYP1B1 or CYP2C9 or CYP2C8 or CYP1A1 or CYP1A2 or CYP4B1 or CYP2U1 or CYP3A4 or CYP3A7 or CYP2C19 or CYP2S1 or CYP4F11 or CYP4Z1 or CYP4F12 or CYP4X1 or CYP4F8 or CYP2B6 or CYP2F1 or CYP2A13 or CYP2A7 or CYP2A6.
- estrone + H+ + NADPH => estradiol-17beta + NADP+ in the cytosol. HMR_2036 (EC 1.1.1.62), encoded by HSD17B6 or HSD17B2 or ENSG00000099251 or HSD17B1 or ENSG00000112474 or HSD17B7 or HSD17B12 or HSD17B11 or HSD17B8 or ENSG00000225312 or ENSG00000228357 or ENSG00000228712 or ENSG00000232357.
- estrone + PAPS => estrone 3-sulfate + PAP in the cytosol. HMR_2037 (EC 2.8.2.4), encoded by SULT1E1. Closed in the default model.
- estrone 3-sulfate + H2O => estrone + sulfate in the cytosol. HMR_2038 (EC 3.1.6.1, 3.1.6.2), encoded by ARSD or STS or ARSL.
- estrone + H+ + NADPH + O2 => 4-hydroxyestrone + H2O + NADP+ in the cytosol. HMR_2049 (EC 1.14.13.67), encoded by CYP3A4. Closed in the default model.
- 4-hydroxyestrone + SAM <=> 4-methoxyestrone + SAH in the cytosol. HMR_2052 (EC 2.1.1.6), encoded by COMT or LRRC51.
- 4-hydroxyestrone + H2O2 <=> estrone-3,4-semiquinone + 2 H+ + H2O in the cytosol. HMR_2076 (EC 1.11.1.7, 1.11.1.8, 1.11.2.2), encoded by MPO or TPO or PRDX6 or LPO or EPX.
- estrone-3,4-semiquinone + O2 => estrone-3,4-quinone + O2- in the cytosol. HMR_2079, no gene assigned.
- 4-hydroxyestrone-2-S-glutathione <=> estrone-3,4-quinone + GSH in the cytosol. HMR_2083 (EC 2.5.1.18), encoded by MGST1 or GSTO2 or GSTP1 or MGST2 or GSTT2 or GSTZ1 or GSTT2B or GSTM1 or GSTM5 or GSTM3 or MGST3 or GSTO1 or HPGDS or GSTM4 or GSTA4 or GSTA3 or GSTA5 or ENSG00000184674 or GSTK1 or GSTM2 or GSTA1 or GSTA2.
- 2-hydroxyestrone-1-S-glutathione <=> estrone-2,3-quinone + GSH in the cytosol. HMR_2068 (EC 2.5.1.18), encoded by MGST1 or GSTO2 or GSTP1 or MGST2 or GSTT2 or GSTZ1 or GSTT2B or GSTM1 or GSTM5 or GSTM3 or MGST3 or GSTO1 or HPGDS or GSTM4 or GSTA4 or GSTA3 or GSTA5 or ENSG00000184674 or GSTK1 or GSTM2 or GSTA1 or GSTA2.
- 2-hydroxyestrone-4-S-glutathione <=> estrone-2,3-quinone + GSH in the cytosol. HMR_2072 (EC 2.5.1.18), encoded by MGST1 or GSTO2 or GSTP1 or MGST2 or GSTT2 or GSTZ1 or GSTT2B or GSTM1 or GSTM5 or GSTM3 or MGST3 or GSTO1 or HPGDS or GSTM4 or GSTA4 or GSTA3 or GSTA5 or ENSG00000184674 or GSTK1 or GSTM2 or GSTA1 or GSTA2.
- 17beta-estradiol-3,4-quinone + GSH <=> 4-hydroxy-17beta-estradiol-2-S-glutathione in the cytosol. HMR_2095 (EC 2.5.1.18), encoded by MGST1 or GSTO2 or GSTP1 or MGST2 or GSTT2 or GSTZ1 or GSTT2B or GSTM1 or GSTM5 or GSTM3 or MGST3 or GSTO1 or HPGDS or GSTM4 or GSTA4 or GSTA3 or GSTA5 or ENSG00000184674 or GSTK1 or GSTM2 or GSTA1 or GSTA2.
- 17beta-estradiol-2,3-quinone + GSH <=> 2-hydroxy-17beta-estradiol-4-S-glutathione in the cytosol. HMR_2106 (EC 2.5.1.18), encoded by MGST1 or GSTO2 or GSTP1 or MGST2 or GSTT2 or GSTZ1 or GSTT2B or GSTM1 or GSTM5 or GSTM3 or MGST3 or GSTO1 or HPGDS or GSTM4 or GSTA4 or GSTA3 or GSTA5 or ENSG00000184674 or GSTK1 or GSTM2 or GSTA1 or GSTA2.
- 17beta-estradiol-2,3-quinone + GSH <=> 2-hydroxy-17beta-estradiol-1-S-glutathione in the cytosol. HMR_2110 (EC 2.5.1.18), encoded by MGST1 or GSTO2 or GSTP1 or MGST2 or GSTT2 or GSTZ1 or GSTT2B or GSTM1 or GSTM5 or GSTM3 or MGST3 or GSTO1 or HPGDS or GSTM4 or GSTA4 or GSTA3 or GSTA5 or ENSG00000184674 or GSTK1 or GSTM2 or GSTA1 or GSTA2.
- estrone + H+ + NADPH + O2 => 16alpha-hydroxyestrone + H2O + NADP+ in the cytosol. HMR_2053 (EC 1.14.14.1), encoded by CYP3A4 [CYP3A] or CYP3A43 or CYP2D6 or CYP3A5 or CYP2C18 or CYP2E1 or CYP2J2 or CYP19A1 or CYP1B1 or CYP2C9 or CYP2C8 or CYP1A1 or CYP1A2 or CYP4B1 or CYP2U1 or CYP3A4 or CYP3A7 or CYP2C19 or CYP2S1 or CYP4F11 or CYP4Z1 or CYP4F12 or CYP4X1 or CYP4F8 or CYP2B6 or CYP2F1 or CYP2A13 or CYP2A7 or CYP2A6.
- estrone + H+ + NADPH + O2 => 2-hydroxyestrone + H2O + NADP+ in the cytosol. HMR_2055 (EC 1.14.13.67), encoded by CYP3A4. Closed in the default model.
- 2-hydroxyestrone + SAM <=> 2-methoxyestrone + SAH in the cytosol. HMR_2058 (EC 2.1.1.6), encoded by COMT or LRRC51.
- 2-hydroxy-3-methoxyestrone + SAH <=> 2-hydroxyestrone + SAM in the cytosol. HMR_2060 (EC 2.1.1.6), encoded by COMT or LRRC51.
- 2-hydroxyestrone + H2O2 <=> estrone-2,3-semiquinone + 2 H+ + H2O in the cytosol. HMR_2061 (EC 1.11.1.7, 1.11.1.8, 1.11.2.2), encoded by MPO or TPO or PRDX6 or LPO or EPX.
- estrone-2,3-semiquinone + O2 => estrone-2,3-quinone + O2- in the cytosol. HMR_2064, no gene assigned.
- estradiol-17beta + H+ + NADPH + O2 => 2-hydroxyestradiol-17beta + H2O + NADP+ in the endoplasmic reticulum. HMR_2043 (EC 1.14.14.1), encoded by CYP3A4 [CYP3A] or CYP3A43 or CYP2D6 or CYP3A5 or CYP2C18 or CYP2E1 or CYP2J2 or CYP19A1 or CYP1B1 or CYP2C9 or CYP2C8 or CYP1A1 or CYP1A2 or CYP4B1 or CYP2U1 or CYP3A4 or CYP3A7 or CYP2C19 or CYP2S1 or CYP4F11 or CYP4Z1 or CYP4F12 or CYP4X1 or CYP4F8 or CYP2B6 or CYP2F1 or CYP2A13 or CYP2A7 or CYP2A6.
- estradiol-17beta + H+ + NADPH + O2 => 4-hydroxy-17beta-estradiol + H2O + NADP+ in the endoplasmic reticulum. HMR_2047 (EC 1.14.13.67), encoded by CYP3A4. Closed in the default model.
- estrone + H+ + NADPH + O2 => 4-hydroxyestrone + H2O + NADP+ in the compartment l. HMR_2050 (EC 1.14.13.67), encoded by CYP3A4. Closed in the default model.
- 4-hydroxyestrone + H2O2 => estrone-3,4-semiquinone + 2 H+ + H2O in the compartment l. HMR_2077 (EC 1.11.1.7, 1.11.1.8, 1.11.2.2), encoded by MPO or TPO or PRDX6 or LPO or EPX. Closed in the default model.
- estrone + H+ + NADPH + O2 => 4-hydroxyestrone + H2O + NADP+ in the endoplasmic reticulum. HMR_2051 (EC 1.14.13.67), encoded by CYP3A4. Closed in the default model.
- 4-hydroxyestrone + H2O2 <=> estrone-3,4-semiquinone + 2 H+ + H2O in the endoplasmic reticulum. HMR_2078 (EC 1.11.1.7, 1.11.1.8, 1.11.2.2), encoded by MPO or TPO or PRDX6 or LPO or EPX.
- estrone + H+ + NADPH + O2 => 16alpha-hydroxyestrone + H2O + NADP+ in the endoplasmic reticulum. HMR_2054 (EC 1.14.14.1), encoded by CYP3A4 [CYP3A] or CYP3A43 or CYP2D6 or CYP3A5 or CYP2C18 or CYP2E1 or CYP2J2 or CYP19A1 or CYP1B1 or CYP2C9 or CYP2C8 or CYP1A1 or CYP1A2 or CYP4B1 or CYP2U1 or CYP3A4 or CYP3A7 or CYP2C19 or CYP2S1 or CYP4F11 or CYP4Z1 or CYP4F12 or CYP4X1 or CYP4F8 or CYP2B6 or CYP2F1 or CYP2A13 or CYP2A7 or CYP2A6.
- estrone + H+ + NADPH + O2 => 2-hydroxyestrone + H2O + NADP+ in the compartment l. HMR_2056 (EC 1.14.13.67), encoded by CYP3A4. Closed in the default model.
- 2-hydroxyestrone + H2O2 => estrone-2,3-semiquinone + 2 H+ + H2O in the compartment l. HMR_2062 (EC 1.11.1.7, 1.11.1.8, 1.11.2.2), encoded by MPO or TPO or PRDX6 or LPO or EPX. Closed in the default model.
- estrone + H+ + NADPH + O2 => 2-hydroxyestrone + H2O + NADP+ in the endoplasmic reticulum. HMR_2057 (EC 1.14.13.67), encoded by CYP3A4. Closed in the default model.
- 2-hydroxyestrone + SAM <=> 2-methoxyestrone + SAH in the endoplasmic reticulum. HMR_2059 (EC 2.1.1.6), encoded by COMT or LRRC51.
- 2-hydroxyestrone + H2O2 <=> estrone-2,3-semiquinone + 2 H+ + H2O in the endoplasmic reticulum. HMR_2063 (EC 1.11.1.7, 1.11.1.8, 1.11.2.2), encoded by MPO or TPO or PRDX6 or LPO or EPX.
- 2-hydroxyestrone-1-S-glutathione <=> estrone-2,3-quinone + GSH in the mitochondrion. HMR_2069 (EC 2.5.1.18), encoded by MGST1 or GSTO2 or GSTP1 or MGST2 or GSTT2 or GSTZ1 or GSTT2B or GSTM1 or GSTM5 or GSTM3 or MGST3 or GSTO1 or HPGDS or GSTM4 or GSTA4 or GSTA3 or GSTA5 or ENSG00000184674 or GSTK1 or GSTM2 or GSTA1 or GSTA2.
- 2-hydroxyestrone-4-S-glutathione <=> estrone-2,3-quinone + GSH in the mitochondrion. HMR_2073 (EC 2.5.1.18), encoded by MGST1 or GSTO2 or GSTP1 or MGST2 or GSTT2 or GSTZ1 or GSTT2B or GSTM1 or GSTM5 or GSTM3 or MGST3 or GSTO1 or HPGDS or GSTM4 or GSTA4 or GSTA3 or GSTA5 or ENSG00000184674 or GSTK1 or GSTM2 or GSTA1 or GSTA2.
- 4-hydroxyestrone-2-S-glutathione <=> estrone-3,4-quinone + GSH in the mitochondrion. HMR_2084 (EC 2.5.1.18), encoded by MGST1 or GSTO2 or GSTP1 or MGST2 or GSTT2 or GSTZ1 or GSTT2B or GSTM1 or GSTM5 or GSTM3 or MGST3 or GSTO1 or HPGDS or GSTM4 or GSTA4 or GSTA3 or GSTA5 or ENSG00000184674 or GSTK1 or GSTM2 or GSTA1 or GSTA2.
- 17beta-estradiol-3,4-quinone + GSH <=> 4-hydroxy-17beta-estradiol-2-S-glutathione in the mitochondrion. HMR_2096 (EC 2.5.1.18), encoded by MGST1 or GSTO2 or GSTP1 or MGST2 or GSTT2 or GSTZ1 or GSTT2B or GSTM1 or GSTM5 or GSTM3 or MGST3 or GSTO1 or HPGDS or GSTM4 or GSTA4 or GSTA3 or GSTA5 or ENSG00000184674 or GSTK1 or GSTM2 or GSTA1 or GSTA2.
- 17beta-estradiol-2,3-quinone + GSH <=> 2-hydroxy-17beta-estradiol-4-S-glutathione in the mitochondrion. HMR_2107 (EC 2.5.1.18), encoded by MGST1 or GSTO2 or GSTP1 or MGST2 or GSTT2 or GSTZ1 or GSTT2B or GSTM1 or GSTM5 or GSTM3 or MGST3 or GSTO1 or HPGDS or GSTM4 or GSTA4 or GSTA3 or GSTA5 or ENSG00000184674 or GSTK1 or GSTM2 or GSTA1 or GSTA2.
- 17beta-estradiol-2,3-quinone + GSH <=> 2-hydroxy-17beta-estradiol-1-S-glutathione in the mitochondrion. HMR_2111 (EC 2.5.1.18), encoded by MGST1 or GSTO2 or GSTP1 or MGST2 or GSTT2 or GSTZ1 or GSTT2B or GSTM1 or GSTM5 or GSTM3 or MGST3 or GSTO1 or HPGDS or GSTM4 or GSTA4 or GSTA3 or GSTA5 or ENSG00000184674 or GSTK1 or GSTM2 or GSTA1 or GSTA2.
- 2-hydroxyestrone-1-S-glutathione <=> estrone-2,3-quinone + GSH in the endoplasmic reticulum. HMR_2070 (EC 2.5.1.18), encoded by MGST1 or GSTO2 or GSTP1 or MGST2 or GSTT2 or GSTZ1 or GSTT2B or GSTM1 or GSTM5 or GSTM3 or MGST3 or GSTO1 or HPGDS or GSTM4 or GSTA4 or GSTA3 or GSTA5 or ENSG00000184674 or GSTK1 or GSTM2 or GSTA1 or GSTA2.
- 2-hydroxyestrone-4-S-glutathione <=> estrone-2,3-quinone + GSH in the endoplasmic reticulum. HMR_2074 (EC 2.5.1.18), encoded by MGST1 or GSTO2 or GSTP1 or MGST2 or GSTT2 or GSTZ1 or GSTT2B or GSTM1 or GSTM5 or GSTM3 or MGST3 or GSTO1 or HPGDS or GSTM4 or GSTA4 or GSTA3 or GSTA5 or ENSG00000184674 or GSTK1 or GSTM2 or GSTA1 or GSTA2.
- 4-hydroxyestrone-2-S-glutathione <=> estrone-3,4-quinone + GSH in the endoplasmic reticulum. HMR_2085 (EC 2.5.1.18), encoded by MGST1 or GSTO2 or GSTP1 or MGST2 or GSTT2 or GSTZ1 or GSTT2B or GSTM1 or GSTM5 or GSTM3 or MGST3 or GSTO1 or HPGDS or GSTM4 or GSTA4 or GSTA3 or GSTA5 or ENSG00000184674 or GSTK1 or GSTM2 or GSTA1 or GSTA2.
- 17beta-estradiol-3,4-quinone + GSH <=> 4-hydroxy-17beta-estradiol-2-S-glutathione in the endoplasmic reticulum. HMR_2097 (EC 2.5.1.18), encoded by MGST1 or GSTO2 or GSTP1 or MGST2 or GSTT2 or GSTZ1 or GSTT2B or GSTM1 or GSTM5 or GSTM3 or MGST3 or GSTO1 or HPGDS or GSTM4 or GSTA4 or GSTA3 or GSTA5 or ENSG00000184674 or GSTK1 or GSTM2 or GSTA1 or GSTA2.
- 17beta-estradiol-2,3-quinone + GSH <=> 2-hydroxy-17beta-estradiol-4-S-glutathione in the endoplasmic reticulum. HMR_2108 (EC 2.5.1.18), encoded by MGST1 or GSTO2 or GSTP1 or MGST2 or GSTT2 or GSTZ1 or GSTT2B or GSTM1 or GSTM5 or GSTM3 or MGST3 or GSTO1 or HPGDS or GSTM4 or GSTA4 or GSTA3 or GSTA5 or ENSG00000184674 or GSTK1 or GSTM2 or GSTA1 or GSTA2.
- 17beta-estradiol-2,3-quinone + GSH <=> 2-hydroxy-17beta-estradiol-1-S-glutathione in the endoplasmic reticulum. HMR_2112 (EC 2.5.1.18), encoded by MGST1 or GSTO2 or GSTP1 or MGST2 or GSTT2 or GSTZ1 or GSTT2B or GSTM1 or GSTM5 or GSTM3 or MGST3 or GSTO1 or HPGDS or GSTM4 or GSTA4 or GSTA3 or GSTA5 or ENSG00000184674 or GSTK1 or GSTM2 or GSTA1 or GSTA2.
- 2-hydroxyestrone-1-S-glutathione <=> estrone-2,3-quinone + GSH in the compartment p. HMR_2071 (EC 2.5.1.18), encoded by MGST1 or GSTO2 or GSTP1 or MGST2 or GSTT2 or GSTZ1 or GSTT2B or GSTM1 or GSTM5 or GSTM3 or MGST3 or GSTO1 or HPGDS or GSTM4 or GSTA4 or GSTA3 or GSTA5 or ENSG00000184674 or GSTK1 or GSTM2 or GSTA1 or GSTA2.
- 2-hydroxyestrone-4-S-glutathione <=> estrone-2,3-quinone + GSH in the compartment p. HMR_2075 (EC 2.5.1.18), encoded by MGST1 or GSTO2 or GSTP1 or MGST2 or GSTT2 or GSTZ1 or GSTT2B or GSTM1 or GSTM5 or GSTM3 or MGST3 or GSTO1 or HPGDS or GSTM4 or GSTA4 or GSTA3 or GSTA5 or ENSG00000184674 or GSTK1 or GSTM2 or GSTA1 or GSTA2.
- 4-hydroxyestrone-2-S-glutathione <=> estrone-3,4-quinone + GSH in the compartment p. HMR_2086 (EC 2.5.1.18), encoded by MGST1 or GSTO2 or GSTP1 or MGST2 or GSTT2 or GSTZ1 or GSTT2B or GSTM1 or GSTM5 or GSTM3 or MGST3 or GSTO1 or HPGDS or GSTM4 or GSTA4 or GSTA3 or GSTA5 or ENSG00000184674 or GSTK1 or GSTM2 or GSTA1 or GSTA2.
- 17beta-estradiol-3,4-quinone + GSH <=> 4-hydroxy-17beta-estradiol-2-S-glutathione in the compartment p. HMR_2098 (EC 2.5.1.18), encoded by MGST1 or GSTO2 or GSTP1 or MGST2 or GSTT2 or GSTZ1 or GSTT2B or GSTM1 or GSTM5 or GSTM3 or MGST3 or GSTO1 or HPGDS or GSTM4 or GSTA4 or GSTA3 or GSTA5 or ENSG00000184674 or GSTK1 or GSTM2 or GSTA1 or GSTA2.
- 17beta-estradiol-2,3-quinone + GSH <=> 2-hydroxy-17beta-estradiol-4-S-glutathione in the compartment p. HMR_2109 (EC 2.5.1.18), encoded by MGST1 or GSTO2 or GSTP1 or MGST2 or GSTT2 or GSTZ1 or GSTT2B or GSTM1 or GSTM5 or GSTM3 or MGST3 or GSTO1 or HPGDS or GSTM4 or GSTA4 or GSTA3 or GSTA5 or ENSG00000184674 or GSTK1 or GSTM2 or GSTA1 or GSTA2.
- 17beta-estradiol-2,3-quinone + GSH <=> 2-hydroxy-17beta-estradiol-1-S-glutathione in the compartment p. HMR_2113 (EC 2.5.1.18), encoded by MGST1 or GSTO2 or GSTP1 or MGST2 or GSTT2 or GSTZ1 or GSTT2B or GSTM1 or GSTM5 or GSTM3 or MGST3 or GSTO1 or HPGDS or GSTM4 or GSTA4 or GSTA3 or GSTA5 or ENSG00000184674 or GSTK1 or GSTM2 or GSTA1 or GSTA2.
- 17beta-estradiol-3,4-semiquinone + 2 H2O <=> 4-hydroxy-17beta-estradiol + H2O2 in the compartment l. Peroxidase (EC 1.11.1.7, 1.11.1.8, 1.11.2.2), encoded by MPO or TPO or PRDX6 or LPO or EPX.
- 17beta-estradiol-3,4-semiquinone + O2 => 17beta-estradiol-3,4-quinone + O2- in the cytosol. HMR_2091, no gene assigned.
- 17beta-estradiol-2,3-semiquinone + 2 H+ + H2O <=> 2-hydroxyestradiol-17beta + H2O2 in the compartment l. HMR_2100 (EC 1.11.1.7, 1.11.1.8, 1.11.2.2), encoded by MPO or TPO or PRDX6 or LPO or EPX.
- 17beta-estradiol-2,3-semiquinone + O2 => 17beta-estradiol-2,3-quinone + O2- in the cytosol. HMR_2102, no gene assigned.

Genes: CYP3A4, CYP3A43, CYP2D6, CYP3A5, CYP2C18, CYP2E1, CYP2J2, CYP19A1, CYP1B1, CYP2C9, CYP2C8, CYP1A1, CYP1A2, CYP4B1, CYP2U1, CYP3A7, CYP2C19, CYP2S1, CYP4F11, CYP4Z1, CYP4F12, CYP4X1, CYP4F8, CYP2B6, CYP2F1, CYP2A13, CYP2A7, CYP2A6, HSD17B6, HSD17B2, ENSG00000099251, HSD17B1, ENSG00000112474, HSD17B7, HSD17B12, HSD17B11, HSD17B8, ENSG00000225312, ENSG00000228357, ENSG00000228712, ENSG00000232357, SULT1E1, ARSD, STS, ARSL, COMT, LRRC51, MPO, TPO, PRDX6, LPO, EPX, MGST1, GSTO2, GSTP1, MGST2, GSTT2, GSTZ1, GSTT2B, GSTM1, GSTM5, GSTM3, MGST3, GSTO1, HPGDS, GSTM4, GSTA4, GSTA3, GSTA5, ENSG00000184674, GSTK1, GSTM2, GSTA1, GSTA2